Carotenoid biosynthesis in an organism or community that the file does not name
Subsystem of TBepi2754_SEED_model (celawson87/reverseEcology), a genome-scale metabolic model of an organism or community that the file does not name. It holds 3 reactions and 1 gene.
The model file names no subsystems; reactions are grouped by the subsystem or pathway that their identifiers have in BiGG, VMH, KEGG or MetaCyc, so a group may be only a fragment of its pathway.

- 2 Geranylgeranyl diphosphate -> PPi + Prephytoene diphosphate in the cytosol_0. Geranylgeranyl-diphosphate:geranylgeranyl-diphosphate (EC 2.5.1.32), encoded by kb|g.261652.CDS.1018.
- Prephytoene diphosphate -> Phytoene + PPi in the cytosol_0. prephytoene diphosphate:geranylgeranyl-diphosphate (EC 2.5.1.32), encoded by kb|g.261652.CDS.1018.
- Prephytoene diphosphate -> 15-cis-Phytoene + PPi in the cytosol_0. prephytoene diphosphate:geranylgeranyl-diphosphate (EC 2.5.1.32), encoded by kb|g.261652.CDS.1018.